# Flagellar assembly - Staphylococcus aureus subsp. aureus ST228/15532 (MRSA)
KEGG pathway sauk02040
Organism: Staphylococcus aureus subsp. aureus ST228/15532 (MRSA) (Prokaryotes > Bacteria > Bacilli > Staphylococcus)
Genes are placed on KEGG's reference pathway by orthology. The organism may not use every step.
Class: Cellular Processes > Cell motility

## Genes
SAI3T3_1017890: ABC transporter (Periplasmic amino acid-binding protein) [K02424]
rpoD (SAI3T3_1011330): RNA polymerase sigma factor [K03086]
